KBase model GCF_000022325.1: Propanoate metabolism
Organism: Caldicellulosiruptor bescii DSM 6725
3 reactions and 3 genes.
The model file names no subsystems; reactions are grouped by the subsystem or pathway that their identifiers have in BiGG, VMH, KEGG or MetaCyc, so a group may be only a fragment of its pathway.

- Glycerone-phosphate => Phosphate + 2-Oxopropanal in the cytosol. glycerone-phosphate phosphate-lyase (methylglyoxal-forming) (EC 4.2.3.3), encoded by mgsA.
- Phosphate + Propionyl-CoA <=> CoA + Propionyl phosphate in the cytosol. propanoyl-CoA:phosphate propanoyltransferase (EC 2.3.1.-, 2.3.1.222, 2.3.1.8), encoded by pta.
- ATP + Propionate <=> ADP + Propionyl phosphate in the cytosol. ATP:propanoate phosphotransferase (EC 2.7.2.1, 2.7.2.15), encoded by ATHE_RS07445.